Pyruvate metabolism in Escherichia coli KTE51
Subsystem of AGORA2 Escherichia coli KTE51, a genome-scale metabolic model of Escherichia coli KTE51, version 2.01. It holds 32 reactions and 63 genes.

reaction | equation | compartment | EC | gene rule | PMID
L-Citramalyl-CoA hydro-lyase | (3S)-citramalyl-CoA(5-) <-> H2O + itaconyl-CoA(5-) | cytosol | - | A1SA_RS17925 | -
aldehyde dehydrogenase (aminoacetaldehyde, nad[c]) | Aminoacetaldehyde + H2O + NAD+ <-> Glycine + 2 H+ + NADH | cytosol | 1.2.1.3 | WP_000153502.1 or WP_000183980.1 | -
(R)-Acetoin racemase | (R)-Acetoin <-> (S)-Acetoin | cytosol | - | A1SA_RS19495 or WP_000816280.1 | -
2-Oxogluterate synthase | CO2 + NADH + Succinyl-CoA -> 2-Oxoglutarate + CoA + NAD+ | cytosol | 1.2.4.2, 1.8.1.4, 2.3.1.61 | A1SA_RS10750 or A1SA_RS10745 | -
alcohol dehydrogenase (glycerol) | D-Glyceraldehyde + H+ + NADH <-> Glycerol + NAD+ | cytosol | 1.1.1.1 | WP_000741518.1 or A1SA_RS05690 or A1SA_RS14880 or WP_001058802.1 or A1SA_RS12485 or A1SA_RS18445 or WP_000737348.1 or A1SA_RS07470 | -
Lactaldehyde Dehydrogenase | H2O + (S)-lactaldehyde + NAD+ -> 2 H+ + L-lactate + NADH | cytosol | 1.2.1.22 | A1SA_RS18450 or A1SA_RS05995 | -
S lactate acetaldehyde lyase formate forming | L-lactate -> Acetaldehyde + Formate | cytosol | - | A1SA_RS14260 | -
acetaldehyde dehydrogenase (acetylating) | Acetaldehyde + CoA + NAD+ <-> Acetyl-CoA + H+ + NADH | cytosol | 1.2.1.10 | A1SA_RS00945 or A1SA_RS07470 or WP_000044314.1 | -
Acetyl-CoA:carbon-dioxide ligase (ADP-forming) | Acetyl-CoA + Carboxybiotin-carboxyl-carrier protein -> Holocarboxylase (biotin covalent bound to Lys residue of apoC) + Malonyl-CoA | cytosol | 6.4.1.2 | A1SA_RS13260 and A1SA_RS01490 | -
Pyruvate-flavodoxin oxidoreductase (EC 1.2.7.-) | Acetyl-CoA + CO2 + Reduced ferredoxin <-> CoA + Oxidized ferredoxin + H+ + Pyruvate | cytosol | 1.2.7.1 | A1SA_RS06170 | -
4-hydroxy-2-oxohexanoate pyruvate-lyase (propanal-forming) | Propanal + Pyruvate <-> 4-Hydroxy-2-oxohexanoate | cytosol | - | WP_001013499.1 or A1SA_RS12355 | -
D-Lactate Dehydrogenase | D-lactate + NAD+ <-> H+ + NADH + Pyruvate | cytosol | 1.1.1.28 | (A1SA_RS06155 or A1SA_RS02430) or (A1SA_RS06155 or A1SA_RS02430) | -
pyruvate formate lyase | CoA + Pyruvate -> Acetyl-CoA + Formate | cytosol | 2.3.1.54 | (A1SA_RS09985 or A1SA_RS16690 or A1SA_RS27920 or A1SA_RS20810) or (A1SA_RS09980 or A1SA_RS16685 or A1SA_RS09285) | -
phosphotransacetylase | Acetyl-CoA + phosphate <-> Acetyl phosphate + CoA | cytosol | 2.3.1.8 | WP_000086722.1 or A1SA_RS01585 | -
acetate kinase | Acetate + ATP <-> Acetyl phosphate + ADP | cytosol | 2.7.2.1 | (A1SA_RS20805 or WP_000095707.1 or A1SA_RS01590) or (WP_001295545.1 or A1SA_RS20805) | -
acylphosphatase (2) | Acetyl phosphate + H2O -> Acetate + H+ + phosphate | cytosol | 3.6.1.7 | A1SA_RS08955 | -
Pyrophosphate:acetate phosphotransferase | Acetate + Diphosphate -> Acetyl phosphate + phosphate | cytosol | - | A1SA_RS12495 or A1SA_RS11565 or WP_001554766.1 | -
Formate-hydrogen lyase | Formate + H+ -> CO2 + Hydrogen | cytosol | 1.2.1.2, 1.12.1.2 | - | -
pyruvate oxidase | H2O + Pyruvate + Ubiquinone-8 -> Acetate + CO2 + Ubiquinol-8 | cytosol | 1.2.2.2 | A1SA_RS09520 | -
L-Lactate dehydrogenase, irreversible | 2 Ferricytochrome c + L-lactate -> 2 Ferrocytochrome C + 2 H+ + Pyruvate | cytosol | - | A1SA_RS18355 | -
L-Lactate dehydrogenase (ubiquinone) | L-lactate + Ubiquinone-8 -> Pyruvate + Ubiquinol-8 | cytosol | 1.1.2.3 | A1SA_RS18355 | -
L-Lactate dehydrogenase (menaquinone) | L-lactate + Menaquinone 8 -> Menaquinol 8 + Pyruvate | cytosol | 1.1.2.3 | A1SA_RS18355 | -
Lactaldehyde reductase (glycolaldehyde) | glycolaldehyde + H+ + NADH <-> 1,2-Ethanediol + NAD+ | cytosol | - | WP_000013588.1 or A1SA_RS22760 | -
Malic Enzyme (NADP) | L-malate + NADP+ -> CO2 + NADPH + Pyruvate | cytosol | 1.1.1.40 | A1SA_RS00905 or WP_000342644.1 | -
Dihydroxyacetone phosphotransferase | glycerone + Phosphoenolpyruvate -> Dihydroxyacetone phosphate + Pyruvate | cytosol | 2.7.1.121 | A1SA_RS07680 or A1SA_RS07680 or A1SA_RS07680 or A1SA_RS07675 or A1SA_RS07680 or A1SA_RS07670 | -
Methylglyoxal Synthase | Dihydroxyacetone phosphate -> methylglyoxal + phosphate | cytosol | 4.2.3.3 | A1SA_RS08980 or WP_000424181.1 | -
Lactoylglutathione Lyase | Reduced glutathione + methylglyoxal -> (R)-S-lactoylglutathionate(1-) | cytosol | 4.4.1.5 | A1SA_RS05005 or WP_001237796.1 | -
Hydroxyacylglutathione Hydrolase | H2O + (R)-S-lactoylglutathionate(1-) -> Reduced glutathione + H+ + D-lactate | cytosol | 3.1.2.6 | WP_001554717.1 or A1SA_RS13000 | -
D-Lactate dehydrogenase irreversible | 2 Ferricytochrome c + D-lactate -> 2 Ferrocytochrome C + 2 H+ + Pyruvate | cytosol | 1.1.2.4, 1.1.2.5 | A1SA_RS06155 or A1SA_RS02430 | -
D-lactate dehydrogenase | D-lactate + Ubiquinone-8 -> Pyruvate + Ubiquinol-8 | cytosol | 1.1.2.4 | A1SA_RS02430 or A1SA_RS06155 | -
phosphoenolpyruvate carboxylase | CO2 + H2O + Phosphoenolpyruvate -> H+ + Oxaloacetate + phosphate | cytosol | 4.1.1.31 | A1SA_RS16665 or WP_001005586.1 | -
Pyrophosphate:oxaloacetate carboxy-lyase (transphosphorylating) | Oxaloacetate + Diphosphate -> CO2 + Phosphoenolpyruvate + phosphate | cytosol | - | A1SA_RS22225 or WP_000122080.1 | -